Oxidoreduction of electron transfer metabolites in an organism or community that the file does not name
Subsystem of SRR9221938.asm1 (Gibbons-Lab/2021_microbiome_course_data), a genome-scale metabolic model of an organism or community that the file does not name. It holds 4 reactions and 7 genes.
The model file names no subsystems; reactions are grouped by the subsystem or pathway that their identifiers have in BiGG, VMH, KEGG or MetaCyc, so a group may be only a fragment of its pathway.

1. CO2FO
   Carbon monoxide + Oxidized ferredoxin + H2O => CO2 + Reduced ferredoxin + 2 H+  (cytosol)
   Genes: k141_228_54

2. FNRR3
   Oxidized ferredoxin + Hydrogen => Reduced ferredoxin + 2 H+  (cytosol)
   Genes: k141_123_6 or k141_51_13

3. NADH dehydrogenase (ubiquinone-8 & 3.5 protons), EC 1.6.5.3
   4.5 H+ [cytosol] + NADH [cytosol] + Ubiquinone-8 [cytosol] => 3.5 H+ [extracellular space] + NAD+ [cytosol] + Ubiquinol-8 [cytosol]
   Genes: k141_56_12 and k141_56_13 and k141_56_9
   MetaNetX MNXR101873

4. Succinyl-coA reductase (NADPH), EC 1.2.1.76
   H+ + NADPH + Succinyl-CoA <=> CoA + NADP+ + Succinic semialdehyde  (cytosol)
   Genes: k141_197_70
   Rhea 26450, 26451; KEGG R09280; MetaNetX MNXR104542